Folate biosynthesis in Delftia acidovorans SPH-1
Subsystem of KBase model GCF_000018665.1, a genome-scale metabolic model of Delftia acidovorans SPH-1. It holds 15 reactions and 15 genes.
The model file names no subsystems; reactions are grouped by the subsystem or pathway that their identifiers have in BiGG, VMH, KEGG or MetaCyc, so a group may be only a fragment of its pathway.

reaction | equation | compartment | EC | gene rule | PMID
5,6,7,8-tetrahydrobiopterin:NAD+ oxidoreductase | NADH + H+ + Dihydrobiopterin ⇌ NAD + Tetrahydrobiopterin | cytosol | 1.5.1.34, 1.6.99.7 | DACI_RS15595 | -
5,6,7,8-tetrahydrobiopterin:NADP+ oxidoreductase | NADPH + H+ + Dihydrobiopterin ⇌ NADP + Tetrahydrobiopterin | cytosol | 1.5.1.34 | DACI_RS15595 | -
chorismate:L-glutamine aminotransferase | L-Glutamine + Chorismate ⇌ L-Glutamate + ADC | cytosol | 2.6.1.85 | DACI_RS03920 or DACI_RS03920 or (DACI_RS09100 and pabB [DACI_RS09095]) | -
7,8-dihydropteroate:L-glutamate ligase (ADP-forming) | ATP + L-Glutamate + Dihydropteroate → ADP + Phosphate + H+ + Dihydrofolate | cytosol | 6.3.2.12, 6.3.2.17 | folC [DACI_RS24100] | -
Tetrahydrofolate:L-glutamate gamma-ligase (ADP-forming) | ATP + L-Glutamate + Tetrahydrofolate → ADP + Phosphate + H+ + THF-L-glutamate | cytosol | 6.3.2.17 | folC [DACI_RS24100] | -
4-amino-4-deoxychorismate pyruvate-lyase | ADC → Pyruvate + H+ + ABEE | cytosol | 4.1.3.38 | DACI_RS09100 and pabB [DACI_RS09095] and DACI_RS05050 | -
2-amino-4-hydroxy-6-hydroxymethyl-7,8-dihydropteridine-diphosphate:4-aminobenzoate 2-amino-4-hydroxydihydropteridine-6-methenyltransferase | ABEE + 2-Amino-4-hydroxy-6-hydroxymethyl-7-8-dihydropteridinediphosphate → PPi + H+ + Dihydropteroate | cytosol | 2.5.1.15 | folP [DACI_RS24875] | -
2-amino-4-hydroxy-6-hydroxymethyl-7,8-dihydropteridine:4-aminobenzoate 2-amino-4-hydroxydihydropteridine-6-methenyltransferase | ABEE + 6-hydroxymethyl dihydropterin ⇌ H2O + Dihydropteroate | cytosol | 2.5.1.15 | folP [DACI_RS24875] | -
GTP 8,9-hydrolase | H2O + GTP → Formamidopyrimidine nucleoside triphosphate | cytosol | 3.5.4.16 | folE [DACI_RS27570] or folE2 [DACI_RS18370] | -
formamidopyrimidine nucleoside triphosphate amidohydrolase | H2O + Formamidopyrimidine nucleoside triphosphate ⇌ Formate + H+ + 2,5-Diaminopyrimidine nucleoside triphosphate | cytosol | 3.5.4.16 | folE [DACI_RS27570] or folE2 [DACI_RS18370] | -
2,5-Diaminopyrimidine nucleoside triphosphate mutase | 2,5-Diaminopyrimidine nucleoside triphosphate ⇌ 2,5-Diamino-6-(5'-triphosphoryl-3',4'-trihydroxy-2'-oxopentyl)- amino-4-oxopyrimidine | cytosol | 3.5.4.16 | folE [DACI_RS27570] or folE2 [DACI_RS18370] | -
2-Amino-4-hydroxy-6-(erythro-1,2,3-trihydroxypropyl) dihydropteridine triphosphate hydrolase | 2,5-Diamino-6-(5'-triphosphoryl-3',4'-trihydroxy-2'-oxopentyl)- amino-4-oxopyrimidine → H2O + 7,8-Dihydroneopterin 3'-triphosphate | cytosol | 3.5.4.16 | folE [DACI_RS27570] or folE2 [DACI_RS18370] | -
2-Amino-4-hydroxy-6-(erythro-1,2,3-trihydroxypropyl) dihydropteridine triphosphate phosphohydrolase (alkaline optimum) | 3 H2O + 7,8-Dihydroneopterin 3'-triphosphate → 3 Phosphate + 3 H+ + Dihydroneopterin | cytosol | 3.1.3.1 | DACI_RS28160 and DACI_RS23750 and DACI_RS26935 and DACI_RS28165 | -
2-amino-4-hydroxy-6-(D-erythro-1,2,3-trihydroxypropyl)-7,8-dihydropteridine glycolaldehyde-lyase | Dihydroneopterin ⇌ Glycolaldehyde + 6-hydroxymethyl dihydropterin | cytosol | 4.1.2.25 | DACI_RS06320 | -
ATP:2-amino-4-hydroxy-6-hydroxymethyl-7,8-dihydropteridine 6'-pyrophosphotransferase | ATP + 6-hydroxymethyl dihydropterin ⇌ AMP + H+ + 2-Amino-4-hydroxy-6-hydroxymethyl-7-8-dihydropteridinediphosphate | cytosol | 2.7.6.3 | folK [DACI_RS10955] | -